De Novo Triacylglycerol Biosynthesis TG(22:0/20:2(11Z,14Z)/22:2(13Z,16Z)) (SMP0036226, PW037128)

Organism: Homo sapiens
Category: Metabolic

Description:
A triglyceride (TG, triacylglycerol, TAG, or triacylglyceride) is an ester derived from glycerol and three fatty acids. Triglycerides are the main constituents of body fat in humans and other animals, as well as vegetable fat. They are also present in the blood to enable the bidirectional transference of adipose fat and blood glucose from the liver, and are a major component of human skin oils. (Wikipedia) De novo biosynthesis of triglycerides is also known as the phosphatidic acid pathway, and it is mainly associated with the liver and adipose tissue. All membrane-localized enzymes are coloured dark green in the image. First, dihydroxyacetone phosphate (or glycerone phosphate) from glycolysis is used by the cytosolic enzyme glycerol-3-phosphate dehydrogenase [NAD(+)] to synthesize sn-glycerol 3-phosphate. Second, the mitochondrial outer membrane enzyme glycerol-3-phosphate acyltransferase esterifies an acyl-group to the sn-1 position of sn-glycerol 3-phosphate to form 1-acyl-sn-glycerol 3-phosphate (lysophosphatidic acid or LPA). The next three steps are localized to the endoplasmic reticulum membrane. The enzyme 1-acyl-sn-glycerol-3-phosphate acyltransferase converts LPA into phosphatidic acid (1,2-diacyl-sn-glycerol 3-phosphate) by esterifying an acyl-group to the sn-2 position of the glycerol backbone. Next, magnesium-dependent phosphatidate phosphatase catalyzes the conversion of phosphatidic acid into diacylglycerol. Last, the enzyme diacylglycerol O-acyltransferase synthesizes triacylglycerol from diacylglycerol and a fatty acyl-CoA.

Proteins:
Glycerol-3-phosphate acyltransferase 1, mitochondrial (GPAM, Q9HCL2); Glycerol-3-phosphate dehydrogenase [NAD(+)], cytoplasmic (GPD1, P21695); 1-acyl-sn-glycerol-3-phosphate acyltransferase alpha (AGPAT1, Q99943); Diacylglycerol O-acyltransferase 1 (DGAT1, O75907); Phosphatidate phosphatase LPIN1 (LPIN1, Q14693)

Metabolites:
Coenzyme A; DG(22:0/20:2(11Z,14Z)/0:0); Dihydroxyacetone phosphate; Docosadienoyl-CoA; Docosanoyl-CoA; Eicosadienoyl-CoA; Glycerol 3-phosphate; Hydrogen Ion; LPA(22:0/0:0); NAD; NADH; PA(22:0/20:2(11Z,14Z)); Phosphate; TG(22:0/20:2(11Z,14Z)/22:2(13Z,16Z)); Water

Steps:
1. NADH + Dihydroxyacetone phosphate + Hydrogen Ion => NAD + Glycerol 3-phosphate; catalyst: Glycerol-3-phosphate dehydrogenase [NAD(+)], cytoplasmic (GPD1)
2. Docosanoyl-CoA + Glycerol 3-phosphate => Coenzyme A + LPA(22:0/0:0); catalyst: Glycerol-3-phosphate acyltransferase 1, mitochondrial (GPAM)
3. Eicosadienoyl-CoA + LPA(22:0/0:0) => Coenzyme A + PA(22:0/20:2(11Z,14Z)); catalyst: 1-acyl-sn-glycerol-3-phosphate acyltransferase alpha (AGPAT1)
4. Water + PA(22:0/20:2(11Z,14Z)) => DG(22:0/20:2(11Z,14Z)/0:0) + Phosphate; catalyst: Phosphatidate phosphatase LPIN1 (LPIN1)
5. DG(22:0/20:2(11Z,14Z)/0:0) + Docosadienoyl-CoA => Coenzyme A + TG(22:0/20:2(11Z,14Z)/22:2(13Z,16Z)); catalyst: Diacylglycerol O-acyltransferase 1 (DGAT1)

Linked pathways:
Glycolysis via Dihydroxyacetone phosphate

References:
PMID 18238778, PMID 21873652, PMID 16214399, PMID 8944226, PMID 24549054, PMID 7772607, PMID 14702039, PMID 17974005